One subsystem of AGORA2 Pseudomonas putida S16, a genome-scale metabolic model of Pseudomonas putida S16, version 2.01: 30 reactions and 18 genes.
Reactions are grouped by the subsystem they have in other AGORA2 strains.

reaction | equation | compartment | EC | gene rule | PMID
3-deoxy-D-manno-octulosonic-acid 8-phosphate synthease, reversible | D-Arabinose 5-phosphate + H2O + Phosphoenolpyruvate ⇌ 3-Deoxy-D-manno-octulosonate 8-phosphate + phosphate | cytoplasm | 2.5.1.55 | PPS_RS07445 or PPS_RS06150 | -
3-deoxy-manno-octulosonate-8-phosphatase | H2O + 3-Deoxy-D-manno-octulosonate 8-phosphate → 3-Deoxy-D-manno-2-octulosonate + phosphate | cytoplasm | 3.1.3.45 | PPS_RS05035 | -
3-deoxy-manno-octulosonate cytidylyltransferase | CTP + 3-Deoxy-D-manno-2-octulosonate → CMP-3-deoxy-D-manno-octulosonate + Diphosphate | cytoplasm | 2.7.7.38 | PPS_RS07910 | -
3-deoxy-D-manno-octulosonic acid transferase | CMP-3-deoxy-D-manno-octulosonate + KDO-lipid IV(A) ⇌ CMP + H+ + KDO(2)-lipid IV(A) | cytoplasm | 2.4.99.13 | - | -
Endotoxin Synthesis (lauroyl transferase) | Dodecanoyl-ACP (n-C12:0ACP) + KDO(2)-lipid IV(A) → acyl carrier protein + KDO(2)-lipid IV(A) with laurate | cytoplasm | 2.3.1.- | PPS_RS07080 or PPS_RS00120 | -
Endotoxin Synthesis (myristoyl transferase) | KDO(2)-lipid IV(A) with laurate + Myristoyl-ACP (n-C14:0ACP) → acyl carrier protein + KDO(2)-lipid (A) | cytoplasm | 2.3.1.- | - | -
heptosyltransferase I (LPS core synthesis) | ADP-L-glycero-D-manno-heptose + KDO(2)-lipid (A) → ADP + H+ + heptosyl-kdo2-lipidA | cytoplasm | 2.4.1.- | PPS_RS01715 | -
heptosyltransferase II (LPS core synthesis) | ADP-L-glycero-D-manno-heptose + heptosyl-kdo2-lipidA → ADP + H+ + heptosyl-heptosyl-kdo2-lipidA | cytoplasm | 2.4.1.- | PPS_RS01710 | -
LPS heptose kinase I (LPS core synthesis) | ATP + heptosyl-heptosyl-kdo2-lipidA → ADP + H+ + phospho-heptosyl-heptosyl-kdo2-lipidA | cytoplasm | 2.7.1.166 | PPS_RS01725 | -
heptosyltransferase III (LPS core synthesis) | ADP-L-glycero-D-manno-heptose + phospho-heptosyl-heptosyl-kdo2-lipidA → ADP + H+ + heptosyl-phospho-heptosyl-heptosyl-kdo2-lipidA | cytoplasm | 2.4.1.- | - | -
LPS heptose kinase II (LPS core synthesis) | ATP + heptosyl-phospho-heptosyl-heptosyl-kdo2-lipidA → ADP + H+ + phospho-heptosyl-phospho-heptosyl-heptosyl-kdo2-lipidA | cytoplasm | 2.7.1.167 | - | -
3-deoxy-D-manno-octulosonic acid transferase III (LPS core biosynthesis) | CMP-3-deoxy-D-manno-octulosonate + phospho-heptosyl-phospho-heptosyl-heptosyl-kdo2-lipidA → CMP + H+ + kdo-phospho-heptosyl-phospho-heptosyl-heptosyl-kdo2-lipidA | cytoplasm | 2.4.99.12 | - | -
rhamnosyltransferase I (LPS core biosynthesis) | dTDP-L-rhamnose + kdo-phospho-heptosyl-phospho-heptosyl-heptosyl-kdo2-lipidA → dTDP + H+ + inner core oligosaccharide lipid A (E coli) | cytoplasm | 2.4.1.- | - | -
glucosyltransferase I (LPS core synthesis) | inner core oligosaccharide lipid A (E coli) + UDPglucose → glucosyl-inner core oligosaccharide lipid A + H+ + UDP | cytoplasm | 2.4.1.- | PPS_RS01720 | -
galactosyltransferase I (LPS core synthesis) | glucosyl-inner core oligosaccharide lipid A + UDPglucose → galactosyl-glucosyl-inner core oligosaccharide lipid A + H+ + UDP | cytoplasm | 2.4.1.- | - | -
glucosyltransferase II (LPS core synthesis) | galactosyl-glucosyl-inner core oligosaccharide lipid A + UDPglucose → glucosyl-galactosyl-glucosyl-inner core oligosaccharide lipid A + H+ + UDP | cytoplasm | 2.4.1.- | - | -
glucosyltransferase III (LPS core synthesis) | glucosyl-galactosyl-glucosyl-inner core oligosaccharide lipid A + UDPglucose → glucosyl-glucosyl-galactosyl-glucosyl-inner core oligosaccharide lipid A + H+ + UDP | cytoplasm | 2.4.1.- | - | -
heptosyltransferase IV (LPS core synthesis) | ADP-L-glycero-D-manno-heptose + glucosyl-glucosyl-galactosyl-glucosyl-inner core oligosaccharide lipid A → ADP + core oligosaccharide lipid A + H+ | cytoplasm | 2.4.1.56 | - | -
3-deoxy-D-manno-octulosonic acid transferase | CMP-3-deoxy-D-manno-octulosonate + 2,3,23-Tetrakis(beta-hydroxymyristoyl)-D-glucosaminyl-1,6-beta-D-glucosamine 1,4-bisphosphate → CMP + H+ + KDO-lipid IV(A) | cytoplasm | 2.4.99.12 | - | -
sedoheptulose 7-phosphate isomerase (reversible) | Sedoheptulose 7-phosphate ⇌ D-Glycero-D-manno-heptose 7-phosphate | cytoplasm | 5.3.1.- | - | -
D-glycero-D-manno-heptose 7-phosphate kinase | ATP + D-Glycero-D-manno-heptose 7-phosphate → ADP + D-Glycero-D-manno-heptose 1,7-bisphosphate + H+ | cytoplasm | 2.7.1.167, 2.7.7.70 | - | -
D-glycero-D-manno-heptose 1,7-bisphosphate phosphatase | D-Glycero-D-manno-heptose 1,7-bisphosphate + H2O → D-Glycero-D-manno-heptose 1-phosphate + phosphate | cytoplasm | 3.1.3.82, 3.1.3.83 | PPS_RS00100 | -
D-glycero-D-manno-hepose 1-phosphate adenyltransferase | ATP + D-Glycero-D-manno-heptose 1-phosphate + H+ → ADP-D-glycero-D-manno-heptose + Diphosphate | cytoplasm | 2.7.1.167, 2.7.7.70 | - | -
ADP-D-glycero-D-manno-heptose epimerase | ADP-D-glycero-D-manno-heptose → ADP-L-glycero-D-manno-heptose | cytoplasm | 5.1.3.20 | - | -
dTDP-4-dehydrorhamnose reductase, reversible | dTDP-4-dehydro-6-deoxy-L-mannose(2-) + H+ + NADPH ⇌ dTDP-L-rhamnose + NADP+ | cytoplasm | 1.1.1.133 | PPS_RS07315 or PPS_RS02560 | -
UDP-3-O-acetylglucosamine deacetylase | H2O + UDP-3-O-(3-hydroxytetradecanoyl)-N-acetylglucosamine → Acetate + UDP-3-O-(3-hydroxytetradecanoyl)-D-glucosamine | cytoplasm | 3.5.1.108 | PPS_RS22475 | -
UDP-3-O-(3-hydroxymyristoyl)glucosamine acyltransferase | (R)-3-Hydroxytetradecanoyl-[acyl-carrier protein] + UDP-3-O-(3-hydroxytetradecanoyl)-D-glucosamine → acyl carrier protein + H+ + UDP-2,3-bis(3-hydroxytetradecanoyl)glucosamine | cytoplasm | 2.3.1.191 | PPS_RS06105 | -
Lipid A disaccaride synthase | 2,3-Bis(3-hydroxytetradecanoyl)-beta-D-glucosaminyl 1-phosphate + UDP-2,3-bis(3-hydroxytetradecanoyl)glucosamine → H+ + Lipid A Disaccharide + UDP | cytoplasm | 2.4.1.182 | PPS_RS06120 | -
Tetraacyldisaccharide 4kinase | ATP + Lipid A Disaccharide → ADP + H+ + 2,3,23-Tetrakis(beta-hydroxymyristoyl)-D-glucosaminyl-1,6-beta-D-glucosamine 1,4-bisphosphate | cytoplasm | 2.7.1.130 | PPS_RS07900 | -
UDP-sugar hydrolase | H2O + UDP-2,3-bis(3-hydroxytetradecanoyl)glucosamine → 2 H+ + 2,3-Bis(3-hydroxytetradecanoyl)-beta-D-glucosaminyl 1-phosphate + UMP | cytoplasm | 3.6.1.45 | PPS_RS15530 | -

Subsystem: Lipopolysaccharide biosynthesis